Porphyrin and chlorophyll metabolism in Chlamydophila caviae (strain GPIC)
Subsystem of Path2Models BMID000000140441, a genome-scale metabolic model of Chlamydophila caviae (strain GPIC). It holds 13 reactions and 20 genes.
The model assigns no subsystems; reactions are grouped by the KEGG pathway of their KEGG reaction, so a group may be only a fragment of its pathway. Arrows are two-way because the pipeline did not curate directions.

1. protoheme ferro-lyase (protoporphyrin-forming), EC 4.99.1.1
   2 H(+) + heme b <=> Fe(2+) + Protoporphyrin  (intracellular)
   Genes: CCA00137 or MetaCyc_GH8L_146_MONOMER

2. protoporphyrinogen-IX:oxygen oxidoreductase, EC 1.3.3.4
   3 hydrogen peroxide + Protoporphyrin <=> protoporphyrinogen(2-) + 3 dioxygen  (intracellular)
   Genes: CCA00880 or MetaCyc_GH8L_914_MONOMER

3. Coproporphyrinogen:oxygen oxidoreductase(decarboxylating), EC 1.3.3.3
   2 H(+) + dioxygen + coproporphyrinogen III(4-) <=> 2 CO(2) + 2 H2O + protoporphyrinogen(2-)  (intracellular)
   Genes: CCA00418 or CCA00879 or MetaCyc_GH8L_434_MONOMER or MetaCyc_GH8L_913_MONOMER

4. coproporphyrinogen-III:S-adenosyl-L-methionine oxidoreductase(decarboxylating), EC 1.3.99.22
   2 CO(2) + 2 5'-deoxyadenosine + protoporphyrinogen(2-) + 2 L-methionine zwitterion <=> 2 S-adenosyl-L-methionine + coproporphyrinogen III(4-)  (intracellular)
   Genes: CCA00418 or CCA00879 or MetaCyc_GH8L_434_MONOMER or MetaCyc_GH8L_913_MONOMER

5. Uroporphyrinogen-III carboxy-lyase, EC 4.1.1.37
   4 H(+) + uroporphyrinogen III(8-) <=> 4 CO(2) + coproporphyrinogen III(4-)  (intracellular)
   Genes: CCA00878 or MetaCyc_GH8L_912_MONOMER

6. Uroporphyrinogen I carboxy-lyase, EC 4.1.1.37
   4 H(+) + uroporphyrinogen I <=> 4 CO(2) + coproporphyrinogen I  (intracellular)
   Genes: CCA00878 or MetaCyc_GH8L_912_MONOMER

7. protoporphyrinogen IX:menaquinone oxidoreductase, EC 1.3.5.3
   Protoporphyrin + 3 Menaquinol <=> protoporphyrinogen(2-) + 3 Menaquinone  (intracellular)
   Genes: CCA00880

8. Hydroxymethylbilane hydro-lyase(cyclizing), EC 4.2.1.75
   H2O + uroporphyrinogen III(8-) <=> preuroporphyrinogen(8-)  (intracellular)
   Genes: CCA00223

9. porphobilinogen:(4-[2-carboxyethyl]-3-[carboxymethyl]pyrrol-2-yl)methyltransferase (hydrolysing), EC 2.5.1.61, 4.2.1.24, 4.3.1.8
   H2O + 4 porphobilinogen(1-) <=> 4 NH4(+) + preuroporphyrinogen(8-)  (intracellular)
   Genes: CCA00340

10. 5-aminolevulinate hydro-lyase (adding 5-aminolevulinate and cyclizing; porphobilinogen-forming), EC 4.2.1.24
   H(+) + 2 H2O + porphobilinogen(1-) <=> 2 5-aminolevulinate  (intracellular)
   Genes: CCA00001 or MetaCyc_GH8L_1_MONOMER

11. (S)-4-Amino-5-oxopentanoate 4,5-aminomutase, EC 5.4.3.8
   5-aminolevulinate <=> (S)-4-amino-5-oxopentanoic acid zwitterion  (intracellular)
   Genes: CCA00629 or MetaCyc_GH8L_654_MONOMER

12. L-glutamate-semialdehyde: NADP+ oxidoreductase(L-glutamyl-tRNA(Glu)-forming), EC 1.2.1.70
   H(+) + NADPH + L-glutamyl-tRNA(Glu) <=> (S)-4-amino-5-oxopentanoic acid zwitterion + NADP(+) + tRNA(Glu)  (intracellular)
   Genes: CCA00028 or MetaCyc_GH8L_30_MONOMER

13. L-glutamate:tRNA(Glu) ligase (AMP-forming), EC 6.1.1.17, 6.1.1.24
   ATP + L-glutamate + tRNA(Glu) <=> diphosphate(3-) + AMP + L-glutamyl-tRNA(Glu)  (intracellular)
   Genes: CCA00182 or MetaCyc_GH8L_194_MONOMER